Pathway: 2-Oxocarboxylic acid metabolism - Stieleria maiorica
KEGG pathway smam01210
Organism: Stieleria maiorica (Prokaryotes > Bacteria > Planctomycetota > Stieleria)
The steps and any description are KEGG's general ones. This genome's genes are matched to them by orthology.
Class: Pathway map

Valine/isoleucine biosynthesis, pyruvate => valine / 2-oxobutanoate => isoleucine (module M00019, complete in this genome):
1) Pyruvate => (S)-2-Acetolactate. (S)-2-Acetolactate + CO2 <=> 2 Pyruvate (R00226, EC 2.2.1.6). Catalysed by acetolactate synthase I/II/III large subunit: ilvG (Mal15_45700); acetolactate synthase I/III small subunit: ilvH (Mal15_09760).
2) (S)-2-Acetolactate <=> 3-Hydroxy-3-methyl-2-oxobutanoic acid (R05071, EC 1.1.1.86). Catalysed by ketol-acid reductoisomerase: ilvC (Mal15_09750).
3) 3-Hydroxy-3-methyl-2-oxobutanoic acid => (R)-2,3-Dihydroxy-3-methylbutanoate. (R)-2,3-Dihydroxy-3-methylbutanoate + NADP+ <=> 3-Hydroxy-3-methyl-2-oxobutanoic acid + NADPH + H+ (R04440, EC 1.1.1.86). Catalysed by ketol-acid reductoisomerase: ilvC.
- Alternative to steps 2-3: (S)-2-Acetolactate => (R)-2,3-Dihydroxy-3-methylbutanoate. (R)-2,3-Dihydroxy-3-methylbutanoate + NADP+ <=> (S)-2-Acetolactate + NADPH + H+ (R04439, EC 1.1.1.86). Catalysed by ketol-acid reductoisomerase: ilvC.
4) (R)-2,3-Dihydroxy-3-methylbutanoate => 3-Methyl-2-oxobutanoic acid. (R)-2,3-Dihydroxy-3-methylbutanoate <=> 3-Methyl-2-oxobutanoic acid + H2O (R04441, EC 4.2.1.9). Catalysed by dihydroxy-acid dehydratase: ilvD (Mal15_30820).
5) 3-Methyl-2-oxobutanoic acid <=> L-Valine. L-Valine + 2-Oxoglutarate <=> 3-Methyl-2-oxobutanoic acid + L-Glutamate (R01214, EC 2.6.1.42). Catalysed by branched-chain amino acid aminotransferase: ilvE (Mal15_40000), dat (Mal15_40360).
6) New starting compound: 2-Oxobutanoate => (S)-2-Aceto-2-hydroxybutanoate. Pyruvate + 2-Oxobutanoate <=> (S)-2-Aceto-2-hydroxybutanoate + CO2 (R08648, EC 2.2.1.6). Catalysed by acetolactate synthase I/II/III large subunit: ilvG; acetolactate synthase I/III small subunit: ilvH.
7) (S)-2-Aceto-2-hydroxybutanoate <=> (R)-3-Hydroxy-3-methyl-2-oxopentanoate (R05069, EC 1.1.1.86). Catalysed by ketol-acid reductoisomerase: ilvC.
8) (R)-3-Hydroxy-3-methyl-2-oxopentanoate => (R)-2,3-Dihydroxy-3-methylpentanoate. (R)-2,3-Dihydroxy-3-methylpentanoate + NADP+ <=> (R)-3-Hydroxy-3-methyl-2-oxopentanoate + NADPH + H+ (R05068, EC 1.1.1.86). Catalysed by ketol-acid reductoisomerase: ilvC.
9) (R)-2,3-Dihydroxy-3-methylpentanoate => (S)-3-Methyl-2-oxopentanoic acid. (R)-2,3-Dihydroxy-3-methylpentanoate <=> (S)-3-Methyl-2-oxopentanoic acid + H2O (R05070, EC 4.2.1.9). Catalysed by dihydroxy-acid dehydratase: ilvD.
10) (S)-3-Methyl-2-oxopentanoic acid <=> L-Isoleucine. L-Isoleucine + 2-Oxoglutarate <=> (S)-3-Methyl-2-oxopentanoic acid + L-Glutamate (R02199, EC 2.6.1.42). Catalysed by branched-chain amino acid aminotransferase: ilvE, dat.

Citrate cycle, first carbon oxidation, oxaloacetate => 2-oxoglutarate (module M00010, complete in this genome):
1) Oxaloacetate + Acetyl-CoA => Citrate. Citrate + CoA <=> Acetyl-CoA + H2O + Oxaloacetate (R00351, EC 2.3.3.1). Catalysed by citrate synthase: gltA2_1 (Mal15_04780), gltA2_2 (Mal15_47640).
2) Citrate => Isocitrate. Citrate <=> cis-Aconitate + H2O (R01325, EC 4.2.1.3). Catalysed by aconitate hydratase: acoA (Mal15_18620), acn (Mal15_25890), hacA (Mal15_54020). Then: Isocitrate <=> cis-Aconitate + H2O (R01900, EC 4.2.1.3). Catalysed by aconitate hydratase: acoA, acn, hacA. Alternatively: Citrate <=> Isocitrate (R01324, EC 4.2.1.3). Catalysed by aconitate hydratase: acoA, acn, hacA.
3) Isocitrate => 2-Oxoglutarate. Isocitrate + NADP+ <=> Oxalosuccinate + NADPH + H+ (R01899, EC 1.1.1.42). Catalysed by isocitrate dehydrogenase: icd (Mal15_22530). Then: Oxalosuccinate <=> 2-Oxoglutarate + CO2 (R00268, EC 1.1.1.42). Catalysed by isocitrate dehydrogenase: icd. Alternatively: Isocitrate + NADP+ <=> 2-Oxoglutarate + CO2 + NADPH + H+ (R00267, EC 1.1.1.42). Catalysed by isocitrate dehydrogenase: icd.

Leucine biosynthesis, 2-oxoisovalerate => 2-oxoisocaproate (module M00432, complete in this genome):
1) 3-Methyl-2-oxobutanoic acid + Acetyl-CoA => alpha-Isopropylmalate. alpha-Isopropylmalate + CoA <=> Acetyl-CoA + 3-Methyl-2-oxobutanoic acid + H2O (R01213, EC 2.3.3.13). Catalysed by 2-isopropylmalate synthase: leuA_1 (Mal15_36280), leuA_2 (Mal15_61810).
2) alpha-Isopropylmalate => (2R,3S)-3-Isopropylmalate. alpha-Isopropylmalate <=> 2-Isopropylmaleate + H2O (R03968, EC 4.2.1.33). Catalysed by 3-isopropylmalate/(R)-2-methylmalate dehydratase large subunit: leuC (Mal15_21230); 3-isopropylmalate/(R)-2-methylmalate dehydratase small subunit: leuD1 (Mal15_21240). Then: (2R,3S)-3-Isopropylmalate <=> 2-Isopropylmaleate + H2O (R04001, EC 4.2.1.33). Catalysed by 3-isopropylmalate/(R)-2-methylmalate dehydratase large subunit: leuC; 3-isopropylmalate/(R)-2-methylmalate dehydratase small subunit: leuD1.
3) (2R,3S)-3-Isopropylmalate => 4-Methyl-2-oxopentanoate. (2R,3S)-3-Isopropylmalate + NAD+ <=> (2S)-2-Isopropyl-3-oxosuccinate + NADH + H+ (R04426, EC 1.1.1.85). Catalysed by 3-isopropylmalate dehydrogenase: dmlA (Mal15_34570), leuB (Mal15_36390). Then: 4-Methyl-2-oxopentanoate + CO2 <=> (2S)-2-Isopropyl-3-oxosuccinate (R01652). Non-enzymatic.

Pyruvate oxidation, pyruvate => acetyl-CoA (module M00307, complete in this genome):
1) Pyruvate + Thiamin diphosphate => 2-(alpha-Hydroxyethyl)thiamine diphosphate. Pyruvate + Thiamin diphosphate <=> 2-(alpha-Hydroxyethyl)thiamine diphosphate + CO2 (R00014, EC 1.2.4.1, 2.2.1.6). Catalysed by pyruvate dehydrogenase E1 component: aceE_1 (Mal15_18710), aceE_2 (Mal15_33740); acetolactate synthase I/II/III large subunit: ilvG; acetolactate synthase I/III small subunit: ilvH.
2) 2-(alpha-Hydroxyethyl)thiamine diphosphate + Enzyme N6-(lipoyl)lysine <=> [Dihydrolipoyllysine-residue acetyltransferase] S-acetyldihydrolipoyllysine + Thiamin diphosphate (R03270, EC 1.2.4.1). Catalysed by pyruvate dehydrogenase E1 component: aceE_1, aceE_2.
3) [Dihydrolipoyllysine-residue acetyltransferase] S-acetyldihydrolipoyllysine => Acetyl-CoA + Enzyme N6-(dihydrolipoyl)lysine. Acetyl-CoA + Enzyme N6-(dihydrolipoyl)lysine <=> CoA + [Dihydrolipoyllysine-residue acetyltransferase] S-acetyldihydrolipoyllysine (R02569, EC 2.3.1.12). Catalysed by pyruvate dehydrogenase E2 component (dihydrolipoyllysine-residue acetyltransferase): pdhC_1 (Mal15_33750), pdhC_2 (Mal15_56490).
- Alternative to steps 1-3: Pyruvate => Acetyl-CoA. Pyruvate + CoA + NAD+ <=> Acetyl-CoA + CO2 + NADH + H+ (R00209, EC 1.2.1.104). Catalysed by pyruvate dehydrogenase E1 component: aceE_1, aceE_2; dihydrolipoyl dehydrogenase: lpd_1 (Mal15_51930), lpdA (Mal15_52160); pyruvate dehydrogenase E2 component (dihydrolipoyllysine-residue acetyltransferase): pdhC_1, pdhC_2. Alternatively: 2 Reduced ferredoxin + Acetyl-CoA + CO2 + 2 H+ <=> 2 Oxidized ferredoxin + Pyruvate + CoA (R01196, EC 1.2.7.1, 1.2.7.11). Catalysed by 2-oxoglutarate/2-oxoacid ferredoxin oxidoreductase subunit alpha: korA (Mal15_26340); 2-oxoglutarate/2-oxoacid ferredoxin oxidoreductase subunit beta: korB (Mal15_26350); pyruvate-ferredoxin/flavodoxin oxidoreductase: nifJ (Mal15_42790). Alternatively: Pyruvate + CoA + Oxidized flavodoxin <=> Acetyl-CoA + CO2 + Reduced flavodoxin (R10866, EC 1.2.8.1). Catalysed by pyruvate-ferredoxin/flavodoxin oxidoreductase: nifJ.
4) Enzyme N6-(dihydrolipoyl)lysine => Enzyme N6-(lipoyl)lysine. Enzyme N6-(dihydrolipoyl)lysine + NAD+ <=> Enzyme N6-(lipoyl)lysine + NADH + H+ (R07618, EC 1.8.1.4). Catalysed by dihydrolipoyl dehydrogenase: lpd_1, lpdA.

Ornithine biosynthesis, glutamate => ornithine (module M00028, partly present):
1) L-Glutamate => N-Acetyl-L-glutamate. Acetyl-CoA + L-Glutamate <=> CoA + N-Acetyl-L-glutamate (R00259, EC 2.3.1.1). Catalysed by amino-acid N-acetyltransferase: Mal15_48880; glutamate N-acetyltransferase / amino-acid N-acetyltransferase: argJ (Mal15_33540).
2) N-Acetyl-L-glutamate => N-Acetyl-L-glutamate 5-phosphate. ATP + N-Acetyl-L-glutamate <=> ADP + N-Acetyl-L-glutamate 5-phosphate (R02649, EC 2.7.2.8). Catalysed by acetylglutamate kinase: argB (Mal15_01230).
3) N-Acetyl-L-glutamate 5-phosphate => N-Acetyl-L-glutamate 5-semialdehyde. N-Acetyl-L-glutamate 5-semialdehyde + Orthophosphate + NADP+ <=> N-Acetyl-L-glutamate 5-phosphate + NADPH + H+ (R03443, EC 1.2.1.38). Catalysed by N-acetyl-gamma-glutamyl-phosphate reductase: argC (Mal15_67810).
4) N-Acetyl-L-glutamate 5-semialdehyde => N-Acetylornithine. Reaction R02283. No gene is listed for this step.
5) N-Acetylornithine => L-Ornithine. N-Acetylornithine + H2O <=> Acetate + L-Ornithine (R00669, EC 3.5.1.16). Catalysed by acetylornithine deacetylase: argE_1 (Mal15_05390), argE_2 (Mal15_45570). Alternatively: N-Acetylornithine + L-Glutamate <=> L-Ornithine + N-Acetyl-L-glutamate (R02282, EC 2.3.1.35). Catalysed by glutamate N-acetyltransferase / amino-acid N-acetyltransferase: argJ.

Isoleucine biosynthesis, pyruvate => 2-oxobutanoate (module M00535, partly present):
1) Pyruvate => (R)-2-Methylmalate. Reaction R07399. No gene is listed for this step.
2) (R)-2-Methylmalate => 2-Methylmaleate. (R)-2-Methylmalate <=> 2-Methylmaleate + H2O (R03896, EC 4.2.1.35). Catalysed by 3-isopropylmalate/(R)-2-methylmalate dehydratase large subunit: leuC; 3-isopropylmalate/(R)-2-methylmalate dehydratase small subunit: leuD1.
3) 2-Methylmaleate => D-erythro-3-Methylmalate. 2-Methylmaleate + H2O <=> D-erythro-3-Methylmalate (R03898, EC 4.2.1.35). Catalysed by 3-isopropylmalate/(R)-2-methylmalate dehydratase large subunit: leuC; 3-isopropylmalate/(R)-2-methylmalate dehydratase small subunit: leuD1.
4) D-erythro-3-Methylmalate => 2-Oxobutanoate. 2-Oxobutanoate + CO2 + NADH + H+ <=> D-erythro-3-Methylmalate + NAD+ (R00994, EC 1.1.1.85). Catalysed by 3-isopropylmalate dehydrogenase: dmlA, leuB.

Further reactions:
- L-Aspartate => 4-Phospho-L-aspartate. ATP + L-Aspartate <=> ADP + 4-Phospho-L-aspartate (R00480, EC 2.7.2.4). Catalysed by aspartate kinase: ask (Mal15_20750).
- 4-Phospho-L-aspartate => L-Aspartate 4-semialdehyde. L-Aspartate 4-semialdehyde + Orthophosphate + NADP+ <=> 4-Phospho-L-aspartate + NADPH + H+ (R02291, EC 1.2.1.11). Catalysed by aspartate-semialdehyde dehydrogenase: asd (Mal15_61860).
- Links 2-Oxoglutarate + L-Phenylalanine and L-Glutamate + Phenylpyruvate. L-Phenylalanine + 2-Oxoglutarate <=> Phenylpyruvate + L-Glutamate (R00694, EC 2.6.1.1). Catalysed by aspartate aminotransferase: aspC_1 (Mal15_03970).
- Links 2-Oxoglutarate + L-Tyrosine and L-Glutamate + 3-(4-Hydroxyphenyl)pyruvate. L-Tyrosine + 2-Oxoglutarate <=> 3-(4-Hydroxyphenyl)pyruvate + L-Glutamate (R00734, EC 2.6.1.1). Catalysed by aspartate aminotransferase: aspC_1.
- 2-Oxoglutarate => Succinyl-CoA. 2 Reduced ferredoxin + Succinyl-CoA + CO2 + 2 H+ <=> 2 Oxidized ferredoxin + 2-Oxoglutarate + CoA (R01197, EC 1.2.7.11, 1.2.7.3). Catalysed by 2-oxoglutarate/2-oxoacid ferredoxin oxidoreductase subunit alpha: korA; 2-oxoglutarate/2-oxoacid ferredoxin oxidoreductase subunit beta: korB.
- 2-Oxoglutarate => Succinyl-CoA. 2-Oxoglutarate + CoA + NAD+ <=> Succinyl-CoA + CO2 + NADH + H+ (R08549, EC 1.2.1.105). Catalysed by 2-oxoglutarate dehydrogenase E1 component: sucA (Mal15_14890); dihydrolipoyl dehydrogenase: lpd_1, lpdA; 2-oxoglutarate dehydrogenase E2 component (dihydrolipoamide succinyltransferase): sucB (Mal15_01210).
- 2-Oxoadipate => Glutaryl-CoA. 2-Oxoadipate + CoA + NAD+ <=> Glutaryl-CoA + CO2 + NADH + H+ (R01933, EC 1.2.1.-). Catalysed by dihydrolipoyl dehydrogenase: lpd_1, lpdA; 2-oxoglutarate dehydrogenase E2 component (dihydrolipoamide succinyltransferase): sucB.
- 3-Methyl-2-oxobutanoic acid => 2-Methylpropanoyl-CoA. 3-Methyl-2-oxobutanoic acid + CoA + NAD+ <=> 2-Methylpropanoyl-CoA + CO2 + NADH + H+ (R01210, EC 1.2.1.25). Catalysed by 2-oxoisovalerate dehydrogenase E1 component subunit alpha: bfmBAA (Mal15_56510); 2-oxoisovalerate dehydrogenase E1 component subunit beta: bfmBAB (Mal15_56500); dihydrolipoyl dehydrogenase: lpd_1, lpdA.
- 2-Oxobutanoate <=> (S)-2-Aminobutanoate. (S)-2-Aminobutanoate + 2-Oxoglutarate <=> 2-Oxobutanoate + L-Glutamate (R10991, EC 2.6.1.42). Catalysed by branched-chain amino acid aminotransferase: ilvE, dat.
- (S)-3-Methyl-2-oxopentanoic acid => (S)-2-Methylbutanoyl-CoA. (S)-3-Methyl-2-oxopentanoic acid + CoA + NAD+ <=> (S)-2-Methylbutanoyl-CoA + CO2 + NADH + H+ (R03171, EC 1.2.1.25). Catalysed by 2-oxoisovalerate dehydrogenase E1 component subunit alpha: bfmBAA; 2-oxoisovalerate dehydrogenase E1 component subunit beta: bfmBAB; dihydrolipoyl dehydrogenase: lpd_1, lpdA.
- Oxaloacetate <=> L-Aspartate. L-Aspartate + 2-Oxoglutarate <=> Oxaloacetate + L-Glutamate (R00355, EC 2.6.1.1). Catalysed by aspartate aminotransferase: aspC_1.
- alpha-Isopropylmalate => (2R,3S)-3-Isopropylmalate. (2R,3S)-3-Isopropylmalate <=> alpha-Isopropylmalate (R10170, EC 4.2.1.33). Catalysed by 3-isopropylmalate/(R)-2-methylmalate dehydratase large subunit: leuC; 3-isopropylmalate/(R)-2-methylmalate dehydratase small subunit: leuD1.
- (2R,3S)-3-Isopropylmalate => 4-Methyl-2-oxopentanoate. (2R,3S)-3-Isopropylmalate + NAD+ <=> 4-Methyl-2-oxopentanoate + CO2 + NADH + H+ (R10052, EC 1.1.1.85). Catalysed by 3-isopropylmalate dehydrogenase: dmlA, leuB.
- 4-Methyl-2-oxopentanoate <=> L-Leucine. L-Leucine + 2-Oxoglutarate <=> 4-Methyl-2-oxopentanoate + L-Glutamate (R01090, EC 2.6.1.42). Catalysed by branched-chain amino acid aminotransferase: ilvE, dat.
- 4-Methyl-2-oxopentanoate => 3-Methylbutanoyl-CoA. 4-Methyl-2-oxopentanoate + CoA + NAD+ <=> 3-Methylbutanoyl-CoA + CO2 + NADH + H+ (R01651, EC 1.2.1.25). Catalysed by 2-oxoisovalerate dehydrogenase E1 component subunit alpha: bfmBAA; 2-oxoisovalerate dehydrogenase E1 component subunit beta: bfmBAB; dihydrolipoyl dehydrogenase: lpd_1, lpdA.
- L-Alanine <=> Pyruvate. L-Alanine + Glyoxylate <=> Pyruvate + Glycine (R00369, EC 2.6.1.44). Catalysed by alanine-glyoxylate transaminase / serine-glyoxylate transaminase / serine-pyruvate transaminase: pucG (Mal15_21760).
- 2-(2'-Methylthio)ethylmalic acid <=> 3-(2'-Methylthio)ethylmalic acid (R08620, EC 4.2.1.170). Catalysed by 3-isopropylmalate/(R)-2-methylmalate dehydratase large subunit: leuC.
- Links 2-Oxo-5-methylthiopentanoic acid and Homomethionine. 2-Oxo-5-methylthiopentanoic acid + L-Amino acid <=> Homomethionine + 2-Oxo acid (R08622, EC 2.6.1.-). Catalysed by branched-chain amino acid aminotransferase: ilvE, dat.
- 2-(3'-Methylthio)propylmalic acid <=> 3-(3'-Methylthio)propylmalic acid (R08624, EC 4.2.1.170). Catalysed by 3-isopropylmalate/(R)-2-methylmalate dehydratase large subunit: leuC.
- Links 2-Oxo-6-methylthiohexanoic acid and Dihomomethionine. 2-Oxo-6-methylthiohexanoic acid + L-Amino acid <=> Dihomomethionine + 2-Oxo acid (R08626, EC 2.6.1.-). Catalysed by branched-chain amino acid aminotransferase: ilvE, dat.
- 2-(4'-Methylthio)butylmalic acid <=> 3-(4'-Methylthio)butylmalic acid (R08628, EC 4.2.1.170). Catalysed by 3-isopropylmalate/(R)-2-methylmalate dehydratase large subunit: leuC.
- 2-(5'-Methylthio)pentylmalic acid <=> 3-(5'-Methylthio)pentylmalic acid (R08634, EC 4.2.1.170). Catalysed by 3-isopropylmalate/(R)-2-methylmalate dehydratase large subunit: leuC.
- 2-(6'-Methylthio)hexylmalic acid <=> 3-(6'-Methylthio)hexylmalic acid (R08641, EC 4.2.1.170). Catalysed by 3-isopropylmalate/(R)-2-methylmalate dehydratase large subunit: leuC.
- 2-(7'-Methylthio)heptylmalic acid <=> 3-(7'-Methylthio)heptylmalic acid (R08645, EC 4.2.1.170). Catalysed by 3-isopropylmalate/(R)-2-methylmalate dehydratase large subunit: leuC.

Modules complete in this genome:
- Valine/isoleucine biosynthesis, pyruvate => valine / 2-oxobutanoate => isoleucine (M00019)
- Citrate cycle, first carbon oxidation, oxaloacetate => 2-oxoglutarate (M00010)
- Citrate cycle, second carbon oxidation, 2-oxoglutarate => oxaloacetate (M00011)
- Leucine biosynthesis, 2-oxoisovalerate => 2-oxoisocaproate (M00432)
- Pyruvate oxidation, pyruvate => acetyl-CoA (M00307)
